Cardiolipin Biosynthesis CL(a-13:0/a-15:0/a-15:0/a-17:0)[rac] (SMP0359699)

Organism: Homo sapiens
Category: Metabolite Pathway / Metabolic

Reactions among these elements
1. Dihydroxyacetone phosphate + NADH => Glycerol 3-phosphate + NAD; catalysed by Glycerol-3-phosphate dehydrogenase [NAD(+)], cytoplasmic (GPD1)
2. Anteisotridecanoyl-CoA + Glycerol 3-phosphate => Coenzyme A + LysoPA(a-13:0/0:0); catalysed by Glycerol-3-phosphate acyltransferase (GPAM)
3. LysoPA(a-13:0/0:0) + Anteisopentadecanoyl-CoA => PA(a-13:0/a-15:0) + Coenzyme A; catalysed by 1-Acyl-sn-glycerol-3-phosphate acyltransferase epsilon (AGPAT5)
4. Cytidine triphosphate + PA(a-13:0/a-15:0) => Pyrophosphate + CDP-DG(a-13:0/a-15:0); catalysed by Phosphatidate cytidylyltransferase 2 (CDS2)
5. CDP-DG(a-13:0/a-15:0) + Glycerol 3-phosphate => PGP(a-13:0/a-15:0) + Cytidine monophosphate; catalysed by CDP-diacylglycerol--glycerol-3-phosphate 3-phosphatidyltransferase, mitochondrial (PGS1)

Proteins
Glycerol-3-phosphate dehydrogenase [NAD(+)], cytoplasmic (GPD1, P21695); 1-Acyl-sn-glycerol-3-phosphate acyltransferase epsilon (AGPAT5, Q9NUQ2); Phosphatidate cytidylyltransferase 2 (CDS2, O95674); CDP-diacylglycerol--glycerol-3-phosphate 3-phosphatidyltransferase, mitochondrial (PGS1, Q32NB8); Phosphatidylglycerophosphatase and protein-tyrosine phosphatase 1 (PTPMT1, Q8WUK0); Cardiolipin synthase (CRLS1, Q9UJA2); Glycerol-3-phosphate acyltransferase

Genes in the diagram
GPAM

Metabolites
Anteisopentadecanoyl-CoA; Anteisotridecanoyl-CoA; CDP-DG(a-13:0/a-15:0); CDP-DG(a-15:0/a-17:0); Coenzyme A; Cytidine monophosphate; Cytidine triphosphate; Dihydroxyacetone phosphate; Glycerol 3-phosphate; Hydrogen Ion; LysoPA(a-13:0/0:0); NAD; NADH; PA(a-13:0/a-15:0); PG(16:0/16:0); PGP(a-13:0/a-15:0); Phosphate; Pyrophosphate; Water

Description
Cardiolipin (CL) is an important component of the inner mitochondrial membrane where it constitutes about 20% of the total lipid composition. It is essential for the optimal function of numerous enzymes that are involved in mitochondrial energy metabolism (Wikipedia). Cardiolipin biosynthesis occurs mainly in the mitochondria, but there also exists an alternative synthesis route for CDP-diacylglycerol that takes place in the endoplasmic reticulum. This second route may supplement this pathway. All membrane-localized enzymes are coloured dark green in the image. First, dihydroxyacetone phosphate (or glycerone phosphate) from glycolysis is used by the cytosolic enzyme glycerol-3-phosphate dehydrogenase [NAD(+)] to synthesize sn-glycerol 3-phosphate. Second, the mitochondrial outer membrane enzyme glycerol-3-phosphate acyltransferase esterifies an acyl-group to the sn-1 position of sn-glycerol 3-phosphate to form 1-acyl-sn-glycerol 3-phosphate (lysophosphatidic acid or LPA). Third, the enzyme 1-acyl-sn-glycerol-3-phosphate acyltransferase converts LPA into phosphatidic acid (PA or 1,2-diacyl-sn-glycerol 3-phosphate) by esterifying an acyl-group to the sn-2 position of the glycerol backbone. PA is then transferred to the inner mitochondrial membrane to continue cardiolipin synthesis. Fourth, magnesium-dependent phosphatidate cytidylyltransferase catalyzes the conversion of PA into CDP-diacylglycerol. Fifth, CDP-diacylglycerol--glycerol-3-phosphate 3-phosphatidyltransferase synthesizes phosphatidylglycerophosphate (PGP). Sixth, phosphatidylglycerophosphatase and protein-tyrosine phosphatase dephosphorylates PGP to form phosphatidylglycerol (PG). Last, cardiolipin synthase catalyzes the synthesis of cardiolipin by transferring a phosphatidyl group from a second CDP-diacylglycerol to PG. It requires a divalent metal cation cofactor.

References
PMID 16678169, PMID 21173190, PMID 22409430, PMID 18238778, PMID 16460752, PMID 24549054, PMID 7772607, PMID 14702039, PMID 17974005